One subsystem of 34105.52 (emmamglass/PATHGENN), a genome-scale metabolic model of Streptobacillus moniliformis: 6 reactions and 9 genes.
The model file names no subsystems; reactions are grouped by the subsystem or pathway that their identifiers have in BiGG, VMH, KEGG or MetaCyc, so a group may be only a fragment of its pathway.
Identifiers like smf:Smon_0549 are KEGG genes, often of other species, which seem to stand in for this genome's matching genes.

- Phenylpyruvate + L-Glutamate <-> L-Phenylalanine + 2-Oxoglutarate in the cytosol. Phenylalanine Transaminase (EC 2.6.1.1, 2.6.1.5, 2.6.1.57), encoded by smf:Smon_0549.
- 2-Phenylacetamide + H2O + H+ <-> NH3 + PACT in the cytosol. 2-phenylacetamide amidohydrolase (EC 3.5.1.4), encoded by smf:Smon_0612 or lagg:B0E33_10030.
- CoA + PACT + ATP -> Phenylacetyl-CoA + PPi + AMP + 2 H+ in the cytosol. Phenylacetate-Coa Ligase (EC 6.2.1.30), encoded by dwd:DSCW_47150 or dalk:DSCA_28400 or dba:Dbac_1405.
- Hippurate + H2O <-> Glycine + Benzoate in the cytosol. N-Benzoylglycine amidohydrolase (EC 3.5.1.32), encoded by ngg:RG540_CH38170.
- Caffeoyl-CoA + S-Adenosyl-L-methionine <-> Feruloyl-CoA + S-Adenosyl-homocysteine + H+ in the cytosol. Caffeoyl-CoA O-methyltransferase (EC 2.1.1.104), encoded by fnu:FN0314.
- Acetaldehyde + NAD + CoA <-> NADH + Acetyl-CoA + H+ in the cytosol. Acetaldehyde Dehydrogenase (Acetylating) (EC 1.2.1.10), encoded by smf:Smon_1052.

Subsystem: Phenylalanine metabolism